Bile acid metabolism in Streptococcus agalactiae STIR CD 21
Subsystem of AGORA2 Streptococcus agalactiae STIR CD 21, a genome-scale metabolic model of Streptococcus agalactiae STIR CD 21, version 2.01. It holds 3 reactions and 6 genes.

1. Glycodeoxycholate hydrolysis by bile salt hydrolase (EC 3.5.1.24) (GDCABSHe)
   Glycodeoxycholic Acid + Water → deoxycholic acid + Glycine + proton  (extracellular space)
   Genes: WP_000842266.1 or SAG0125_RS112205 or WP_001254339.1 or WP_000143479.1 or QOR44_RS00735 [WP_001231504.1]

2. rxn03289 (HC01459OR)
   3alpha,7alpha,12alpha,24-Tetrahydroxy-5beta-cholestanoyl-CoA + Nicotinamide adenine dinucleotide ⇌ 3alpha,7alpha,12alpha-trihydroxy-24-oxo-5beta-cholestan-26-oyl-CoA(4-) + proton + Nicotinamide adenine dinucleotide - reduced  (cytosol)
   Genes: SAG0125_RS120365

3. Taurodeoxycholate hydrolysis by bile salt hydrolase (EC 3.5.1.24) (TDCABSHe)
   Water + Taurodeoxycholic acid → deoxycholic acid + Taurine  (extracellular space)
   Genes: WP_001254339.1 or SAG0125_RS112205 or WP_000842266.1 or QOR44_RS00735 [WP_001231504.1] or WP_000143479.1